Fatty Acid Metabolism in Burkholderia gladioli
Subsystem of Burkholderia.gladioli_10_model (LanCong07/maize), a genome-scale metabolic model of Burkholderia gladioli. It holds 29 reactions and 3 genes.
The model file names no subsystems; reactions are grouped by the subsystem or pathway that their identifiers have in BiGG, VMH, KEGG or MetaCyc, so a group may be only a fragment of its pathway.

1. 2 4 dienoyl CoA reductase
   2 trans 4 cis decadienoyl CoA + H+ + NADPH -> Trans-Dec-2-enoyl-CoA + NADP+  (cytosol)
   Genes: bin1_SPAdes_re_assembly_contigs_fa_28

2. Fatty acid  CoA ligase  Phenyl decanoate transport via vectoral Co A coupling
   ATP [cytosol] + CoA [cytosol] + H+ [periplasm] + 10 Phenyldecanoic acid [periplasm] -> AMP [cytosol] + H+ [cytosol] + Phenyl Decanoyl CoA Phe C100CoA [cytosol] + Diphosphate [cytosol]

3. Acyl CoA dehydrogenase  Phenyldecanoyl CoA
   FAD + Phenyl Decanoyl CoA Phe C100CoA + 2 H+ <-> FADH2 + Phenyl deca 2 enoyl CoA  (cytosol)
   Genes: bin1_SPAdes_re_assembly_contigs_fa_14

4. Fatty acid  CoA ligase  Phenyl nonanoate transport via vectoral Co A coupling
   ATP [cytosol] + CoA [cytosol] + H+ [periplasm] + 9 Phenylnonanoic acid [periplasm] -> AMP [cytosol] + H+ [cytosol] + Phenyl nonanoyl CoA Phe C90CoA [cytosol] + Diphosphate [cytosol]

5. Acyl CoA dehydrogenase  Phenylnonanoyl CoA
   FAD + Phenyl nonanoyl CoA Phe C90CoA + 2 H+ <-> FADH2 + Phenyl nona 2 enoyl CoA  (cytosol)
   Genes: bin1_SPAdes_re_assembly_contigs_fa_14

6. Acetyl CoA C acyltransferase  3 oxophenyldecanoyl CoA
   3 Oxophenyldecanoyl CoA + CoA -> Acetyl-CoA + Phenyl Octanoyl CoA Phe C80CoA  (cytosol)

7. Fatty acid synthase  n C80   lumped reaction, EC 2.3.1.85
   Acetyl-CoA + 8 H+ + 3 Malonyl CoA + 6 NADPH -> 3 CO2 + 4 CoA + 2 H2O + 6 NADP+ + Octanoate (n-C8:0)  (cytosol)
   Genes: bin1_SPAdes_re_assembly_contigs_fa_85
   MetaNetX MNXR99416

8. Fatty acid synthase  n C100, EC 2.3.1.85
   3 H+ + Malonyl CoA + 2 NADPH + Octanoate (n-C8:0) -> CO2 + CoA + Decanoate (n-C10:0) + H2O + 2 NADP+  (cytosol)
   Genes: bin1_SPAdes_re_assembly_contigs_fa_85
   MetaNetX MNXR99382

9. Fatty acid synthase  n C120, EC 2.3.1.85
   Decanoate (n-C10:0) + 3 H+ + Malonyl CoA + 2 NADPH -> CO2 + CoA + Dodecanoate (n-C12:0) + H2O + 2 NADP+  (cytosol)
   Genes: bin1_SPAdes_re_assembly_contigs_fa_85
   MetaNetX MNXR99386

10. Fatty acid synthase  n C140, EC 2.3.1.85
   Dodecanoate (n-C12:0) + 3 H+ + Malonyl CoA + 2 NADPH -> CO2 + CoA + H2O + 2 NADP+ + Tetradecanoate (n-C14:0)  (cytosol)
   Genes: bin1_SPAdes_re_assembly_contigs_fa_85
   MetaNetX MNXR99390

11. Fatty acid synthase  n C160, EC 2.3.1.85
   3 H+ + Malonyl CoA + 2 NADPH + Tetradecanoate (n-C14:0) -> CO2 + CoA + H2O + Hexadecanoate (n-C16:0) + 2 NADP+  (cytosol)
   Genes: bin1_SPAdes_re_assembly_contigs_fa_85
   MetaNetX MNXR99396

12. Fatty acid synthase  n C180, EC 2.3.1.85
   3 H+ + Hexadecanoate (n-C16:0) + Malonyl CoA + 2 NADPH -> CO2 + CoA + H2O + 2 NADP+ + Octadecanoate (n-C18:0)  (cytosol)
   Genes: bin1_SPAdes_re_assembly_contigs_fa_85
   MetaNetX MNXR99402

13. Fatty acid oxidation (octadecanoate)
   ATP + 9 CoA + 8 FAD + 8 H2O + 8 NAD+ + Octadecanoate (n-C18:0) -> 9 Acetyl-CoA + AMP + 8 FADH2 + 8 H+ + 8 NADH + Diphosphate  (cytosol)
   MetaNetX MNXR99259

14. Fatty acid synthase  n C181
   4 H+ + Hexadecanoate (n-C16:0) + Malonyl CoA + 3 NADPH + O2 -> CO2 + CoA + 3 H2O + 3 NADP+ + Octadecenoate (n-C18:1)  (cytosol)
   Genes: bin1_SPAdes_re_assembly_contigs_fa_85
   MetaNetX MNXR99406

15. FAO10
   ATP + 9 CoA + 7 FAD + 8 H2O + 8 NAD+ + Octadecenoate (n-C18:1) -> 9 Acetyl-CoA + AMP + 7 FADH2 + 8 H+ + 8 NADH + Diphosphate  (cytosol)
   MetaNetX MNXR99246

16. Fatty acid synthase  n C161
   4 H+ + Malonyl CoA + 3 NADPH + O2 + Tetradecanoate (n-C14:0) -> CO2 + CoA + 3 H2O + Hexadecenoate (n-C16:1) + 3 NADP+  (cytosol)
   Genes: bin1_SPAdes_re_assembly_contigs_fa_85
   MetaNetX MNXR99400

17. FAO11
   ATP + 8 CoA + 6 FAD + 7 H2O + Hexadecenoate (n-C16:1) + 7 NAD+ -> 8 Acetyl-CoA + AMP + 6 FADH2 + 7 H+ + 7 NADH + Diphosphate  (cytosol)
   MetaNetX MNXR99247

18. Acyl CoA dehydrogenase  Phenyloctanoyl CoA
   FAD + Phenyl Octanoyl CoA Phe C80CoA + 2 H+ <-> FADH2 + Phenyl octa 2 enoyl CoA  (cytosol)
   Genes: bin1_SPAdes_re_assembly_contigs_fa_14

19. Acetyl CoA C acyltransferase  3 oxophenylnonanoyl CoA
   3 Oxophenylnonanoyl CoA + CoA -> Acetyl-CoA + Phenyl Heptanoyl CoA Phe C70CoA  (cytosol)

20. Acyl CoA dehydrogenase  Phenylheptanoyl CoA
   FAD + Phenyl Heptanoyl CoA Phe C70CoA + 2 H+ <-> FADH2 + Phenyl hepta 2 enoyl CoA  (cytosol)
   Genes: bin1_SPAdes_re_assembly_contigs_fa_14

21. Acetyl CoA C acyltransferase  3 oxophenyloctanoyl CoA
   3 Oxophenyloctanoyl CoA + CoA -> Acetyl-CoA + Phenyl Hexanoyl CoA Phe C160CoA  (cytosol)

22. Acyl CoA dehydrogenase  Phenylhexanoyl CoA
   FAD + Phenyl Hexanoyl CoA Phe C160CoA + 2 H+ <-> FADH2 + Phenyl hexa 2 enoyl CoA  (cytosol)
   Genes: bin1_SPAdes_re_assembly_contigs_fa_14

23. Acetyl CoA C acyltransferase  3 oxophenylheptanoyl CoA
   3 Oxophenylheptanoyl CoA + CoA -> Acetyl-CoA + Phenyl Pentanoyl CoA Phe C50CoA  (cytosol)

24. Acyl CoA dehydrogenase  Phenylpentanoyl CoA
   FAD + Phenyl Pentanoyl CoA Phe C50CoA + 2 H+ <-> FADH2 + Phenyl pent 2 enoyl CoA  (cytosol)
   Genes: bin1_SPAdes_re_assembly_contigs_fa_14

25. Acetyl CoA C acyltransferase  3 oxophenylhexanoyl CoA
   3 Oxophenylhexanoyl CoA + CoA -> Acetyl-CoA + 4 Phenyl butyryl CoA Phe C4CoA  (cytosol)

26. Acyl CoA dehydrogenase  Phenylbutyryl CoA
   FAD + 4 Phenyl butyryl CoA Phe C4CoA + 2 H+ <-> FADH2 + 4 Phenyl but 2 enoyl CoA  (cytosol)
   Genes: bin1_SPAdes_re_assembly_contigs_fa_14

27. Acetyl CoA C acyltransferase  3 oxophenylpentaoyl CoA
   3 Oxophenylpentanoyl CoA + CoA -> Acetyl-CoA + 3 Phenyl propionyl CoA Phe C30 CoA  (cytosol)

28. Acyl CoA dehydrogenase  Phenylpropionyl CoA
   FAD + 3 Phenyl propionyl CoA Phe C30 CoA + 2 H+ <-> Cinnamoyl CoA + FADH2  (cytosol)
   Genes: bin1_SPAdes_re_assembly_contigs_fa_14

29. Cinnamoyl CoA Hydrolase
   Cinnamoyl CoA + H2O -> Trans-Cinnamate + CoA + H+  (cytosol)